Rubisco shunt in Alistipes putredinis DSM 17216
Subsystem of Generated by homology with MetaCyc database (JunGeng/Microbiota-D3), a genome-scale metabolic model of Alistipes putredinis DSM 17216. It holds 7 reactions and 6 genes.

1. 2,3-bisphosphoglycerate-independent phosphoglycerate mutase;2,3-bisphosphoglycerate-dependent phosphoglycerate mutase;cofactor-independent phosphoglycerate mutase (3PGAREARR-RXN), EC 5.4.2.12
   2-phospho-D-glycerate <=> 3-phospho-D-glycerate  (system)
   Genes: gpmI

2. enolase;phosphoglycerate enolase;phosphopyruvate hydratase (2PGADEHYDRAT-RXN), EC 4.2.1.11
   2-phospho-D-glycerate <=> phosphoenolpyruvate + H2O  (system)
   Genes: eno

3. pyruvate kinase (PEPDEPHOS-RXN), EC 2.7.1.40
   ADP + phosphoenolpyruvate + H+ => ATP + pyruvate  (system)
   Genes: pyk

4. transketolase;D-fructose 6-phosphate:D-glyceraldehyde-3-phosphate glycolaldehydetransferase (2TRANSKETO-RXN), EC 2.2.1.1
   D-erythrose 4-phosphate + D-xylulose 5-phosphate <=> beta-D-fructofuranose 6-phosphate + D-glyceraldehyde 3-phosphate  (system)
   Genes: ALIPUT_RS05785

5. transketolase;sedoheptulose-7-phosphate:D-glyceraldehyde-3-phosphate glycoaldehyde transferase (1TRANSKETO-RXN), EC 2.2.1.1
   Sedoheptulose7-phosphate + D-glyceraldehyde 3-phosphate <=> ribose-5-phosphate + D-xylulose 5-phosphate  (system)
   Genes: ALIPUT_RS05785

6. ribose-5-phosphate isomerase;ribose-5-phosphate isomerase A;ribose 5-phosphate isomerase (RIB5PISOM-RXN), EC 5.3.1.6
   ribose-5-phosphate <=> D-ribulose 5-phosphate  (system)
   Genes: rpiB

7. ribulose-phosphate 3-epimerase;ribulose phosphate 3-epimerase;pentose-5-phosphate 3-epimerase (RIBULP3EPIM-RXN), EC 5.1.3.1
   D-ribulose 5-phosphate <=> D-xylulose 5-phosphate  (system)
   Genes: rpe

Genes: gpmI, ALIPUT_RS05785, eno, rpe, rpiB, pyk